Pathway: Biosynthesis of secondary metabolites - Rivularia sp. PCC 7116 (part 3 of 3)
KEGG pathway riv01110
Organism: Rivularia sp. PCC 7116 (Prokaryotes > Bacteria > Cyanobacteriota > Rivularia)
Derived from the reference map by orthology, which does not show that the pathway is active here.

[Further reactions]
  L-Proline <=> (S)-1-Pyrroline-5-carboxylate. L-Proline + Quinone <=> (S)-1-Pyrroline-5-carboxylate + Hydroquinone (R01253, EC 1.5.5.2). Catalysed by RHH-type transcriptional regulator, proline utilization regulon repressor / proline dehydrogenase / delta 1-pyrroline-5-carboxylate dehydrogenase: Riv7116_3943.
  ATP + Glycerol <=> ADP + sn-Glycerol 3-phosphate (R00847, EC 2.7.1.30). Catalysed by glycerol kinase: Riv7116_3404.
  Links D-Glyceraldehyde and D-Glycerate. D-Glyceraldehyde + NAD+ + H2O <=> D-Glycerate + NADH + H+ (R01752, EC 1.2.1.3). Catalysed by aldehyde dehydrogenase (NAD+): Riv7116_0631, Riv7116_5722.
  Links Triacylglycerol and 1,2-Diacyl-sn-glycerol. Triacylglycerol + H2O <=> 1,2-Diacyl-sn-glycerol + Fatty acid (R02250, EC 3.1.1.3). Catalysed by triacylglycerol lipase: Riv7116_0885.
  Phosphatidylserine <=> Phosphatidylethanolamine. Phosphatidylserine <=> Phosphatidylethanolamine + CO2 (R02055, EC 4.1.1.65). Catalysed by phosphatidylserine decarboxylase: Riv7116_1635.
  Phosphatidate <=> CDP-diacylglycerol. CTP + Phosphatidate <=> Diphosphate + CDP-diacylglycerol (R01799, EC 2.7.7.41). Catalysed by phosphatidate cytidylyltransferase: Riv7116_0799.
  Phosphatidate <=> 1-Acyl-sn-glycerol 3-phosphate. Phosphatidate + CoA <=> 1-Acyl-sn-glycerol 3-phosphate + Acyl-CoA (R02241, EC 2.3.1.51). Catalysed by 1-acyl-sn-glycerol-3-phosphate acyltransferase: Riv7116_0102.
  1,2-Diacyl-sn-glycerol <=> Phosphatidate. ATP + 1,2-Diacyl-sn-glycerol <=> ADP + Phosphatidate (R02240, EC 2.7.1.107). Catalysed by diacylglycerol kinase (ATP): Riv7116_4148.
  Links Triacylglycerol and 1,2-Diacyl-sn-glycerol. Triacylglycerol + CoA <=> 1,2-Diacyl-sn-glycerol + Acyl-CoA (R02251, EC 2.3.1.20). Catalysed by diacylglycerol/phytol O-acyltransferase: Riv7116_4033.
  Links 1,2-Diacyl-sn-glycerol and Sulfoquinovosyldiacylglycerol. UDP-6-sulfoquinovose + 1,2-Diacyl-sn-glycerol <=> Sulfoquinovosyldiacylglycerol + UDP (R06867). Catalysed by sulfoquinovosyltransferase: Riv7116_2610.
  ADP <=> ATP. ATP + NDP <=> ADP + Nucleoside triphosphate (R00331, EC 2.7.4.6). Catalysed by nucleoside-diphosphate kinase: Riv7116_0924.
  L-Glutamate 5-semialdehyde <=> L-Glutamyl 5-phosphate. L-Glutamate 5-semialdehyde + Orthophosphate + NADP+ <=> L-Glutamyl 5-phosphate + NADPH + H+ (R03313, EC 1.2.1.41). Catalysed by glutamate-5-semialdehyde dehydrogenase: Riv7116_0058, Riv7116_2821, Riv7116_4401.
  N-Acetyl-L-glutamate 5-semialdehyde <=> N-Acetyl-L-glutamate 5-phosphate. N-Acetyl-L-glutamate 5-semialdehyde + Orthophosphate + NADP+ <=> N-Acetyl-L-glutamate 5-phosphate + NADPH + H+ (R03443, EC 1.2.1.38). Catalysed by N-acetyl-gamma-glutamyl-phosphate reductase: Riv7116_1455, Riv7116_1563.
  S-Adenosylmethioninamine + Putrescine <=> Spermidine. S-Adenosylmethioninamine + Putrescine <=> 5'-Methylthioadenosine + Spermidine (R01920, EC 2.5.1.16). Catalysed by spermidine synthase: Riv7116_2859, Riv7116_5562.
  L-Ornithine <=> L-Proline. L-Ornithine <=> L-Proline + Ammonia (R00671, EC 4.3.1.12). Catalysed by arginine dihydrolase / ornithine cyclodeaminase: Riv7116_3825.
  sn-Glycerol 3-phosphate <=> Glycerone phosphate. sn-Glycerol 3-phosphate + NAD+ <=> Glycerone phosphate + NADH + H+ (R00842, EC 1.1.1.94). Catalysed by glycerol-3-phosphate dehydrogenase (NAD(P)+): Riv7116_1278.
  sn-Glycerol 3-phosphate <=> Glycerone phosphate. sn-Glycerol 3-phosphate + NADP+ <=> Glycerone phosphate + NADPH + H+ (R00844, EC 1.1.1.94). Catalysed by glycerol-3-phosphate dehydrogenase (NAD(P)+): Riv7116_1278.
  sn-Glycerol 3-phosphate <=> 1-Acyl-sn-glycerol 3-phosphate. Acyl phosphate + sn-Glycerol 3-phosphate <=> 1-Acyl-sn-glycerol 3-phosphate + Orthophosphate (R12241, EC 2.3.1.275). Catalysed by acyl phosphate:glycerol-3-phosphate acyltransferase: Riv7116_5936.
  D-Ribulose 5-phosphate <=> D-Xylulose 5-phosphate (R01529, EC 5.1.3.1). Catalysed by ribulose-phosphate 3-epimerase: Riv7116_0398.
  2-Polyprenyl-6-methoxyphenol <=> 2-Polyprenyl-6-methoxy-1,4-benzoquinone. 2-Polyprenyl-6-methoxyphenol + Oxygen <=> 2-Polyprenyl-6-methoxy-1,4-benzoquinone + H2O (R08773, EC 1.14.13.-). Catalysed by 2-octaprenyl-6-methoxyphenol hydroxylase: Riv7116_0152.
  D-Fructose 1,6-bisphosphate <=> Glycerone phosphate + D-Glyceraldehyde 3-phosphate (R01068, EC 4.1.2.13). Catalysed by fructose-bisphosphate aldolase, class II: Riv7116_0444; fructose-bisphosphate aldolase, class I: Riv7116_4062.
  D-Glyceraldehyde 3-phosphate <=> Glycerone phosphate (R01015, EC 5.3.1.1). Catalysed by triosephosphate isomerase (TIM): Riv7116_2479.
  D-Glyceraldehyde 3-phosphate <=> 3-Phospho-D-glyceroyl phosphate. D-Glyceraldehyde 3-phosphate + Orthophosphate + NAD+ <=> 3-Phospho-D-glyceroyl phosphate + NADH + H+ (R01061, EC 1.2.1.12, 1.2.1.59). Catalysed by glyceraldehyde 3-phosphate dehydrogenase (phosphorylating): Riv7116_2018; glyceraldehyde-3-phosphate dehydrogenase (NAD(P)+) (phosphorylating): Riv7116_0750.
  D-Glyceraldehyde 3-phosphate <=> 3-Phospho-D-glyceroyl phosphate. D-Glyceraldehyde 3-phosphate + Orthophosphate + NADP+ <=> 3-Phospho-D-glyceroyl phosphate + NADPH + H+ (R01063, EC 1.2.1.59). Catalysed by glyceraldehyde-3-phosphate dehydrogenase (NAD(P)+) (phosphorylating): Riv7116_0750.
  D-Glyceraldehyde 3-phosphate + D-Fructose 6-phosphate <=> D-Erythrose 4-phosphate + D-Xylulose 5-phosphate. D-Fructose 6-phosphate + D-Glyceraldehyde 3-phosphate <=> D-Erythrose 4-phosphate + D-Xylulose 5-phosphate (R01067, EC 2.2.1.1). Catalysed by transketolase: Riv7116_3625.
  D-Glyceraldehyde 3-phosphate + Sedoheptulose 7-phosphate <=> D-Xylulose 5-phosphate + D-Ribose 5-phosphate. Sedoheptulose 7-phosphate + D-Glyceraldehyde 3-phosphate <=> D-Ribose 5-phosphate + D-Xylulose 5-phosphate (R01641, EC 2.2.1.1). Catalysed by transketolase: Riv7116_3625.
  D-Ribose 5-phosphate <=> 5-Phospho-alpha-D-ribose 1-diphosphate. ATP + D-Ribose 5-phosphate <=> AMP + 5-Phospho-alpha-D-ribose 1-diphosphate (R01049, EC 2.7.6.1). Catalysed by ribose-phosphate pyrophosphokinase: Riv7116_6553.
  D-Ribose 5-phosphate <=> D-Ribulose 5-phosphate (R01056, EC 5.3.1.6). Catalysed by ribose 5-phosphate isomerase A: Riv7116_6838.
  D-Glyceraldehyde 3-phosphate + Sedoheptulose 7-phosphate <=> D-Erythrose 4-phosphate + D-Fructose 6-phosphate. Sedoheptulose 7-phosphate + D-Glyceraldehyde 3-phosphate <=> D-Erythrose 4-phosphate + D-Fructose 6-phosphate (R08575, EC 2.2.1.2). Catalysed by transaldolase: Riv7116_1238, Riv7116_2014.
  D-Fructose 6-phosphate <=> D-Fructose 1,6-bisphosphate. D-Fructose 1,6-bisphosphate + H2O <=> D-Fructose 6-phosphate + Orthophosphate (R00762, EC 3.1.3.11). Catalysed by fructose-1,6-bisphosphatase I: Riv7116_1237; fructose-1,6-bisphosphatase II / sedoheptulose-1,7-bisphosphatase: Riv7116_1476.
  2-Oxoadipate <=> Glutaryl-CoA. 2-Oxoadipate + CoA + NAD+ <=> Glutaryl-CoA + CO2 + NADH + H+ (R01933, EC 1.2.1.-). Catalysed by dihydrolipoyl dehydrogenase: Riv7116_4373.
  Indole <=> L-Tryptophan. L-Serine + Indole <=> L-Tryptophan + H2O (R00674, EC 4.2.1.20). Catalysed by tryptophan synthase alpha chain: Riv7116_1668, Riv7116_1882, Riv7116_4506; tryptophan synthase beta chain: Riv7116_1669, Riv7116_1880, Riv7116_4505.
  S-Adenosyl-L-methionine <=> S-Adenosylmethioninamine. S-Adenosyl-L-methionine + H+ <=> S-Adenosylmethioninamine + CO2 (R00178, EC 4.1.1.50). Catalysed by S-adenosylmethionine decarboxylase: Riv7116_3315.
  L-Arginine <=> Agmatine. L-Arginine <=> Agmatine + CO2 (R00566, EC 4.1.1.19). Catalysed by arginine decarboxylase: Riv7116_0925.
  Agmatine <=> Putrescine. Agmatine + H2O <=> Putrescine + Urea (R01157, EC 3.5.3.11). Catalysed by agmatinase: Riv7116_5330.
  Prephenate <=> 3-(4-Hydroxyphenyl)pyruvate. Prephenate + NAD+ <=> 3-(4-Hydroxyphenyl)pyruvate + CO2 + NADH + H+ (R01728, EC 1.3.1.12). Catalysed by chorismate mutase / prephenate dehydrogenase: Riv7116_1890, Riv7116_3082.
  Isocitrate <=> Oxalosuccinate. Isocitrate + NADP+ <=> Oxalosuccinate + NADPH + H+ (R01899, EC 1.1.1.42). Catalysed by isocitrate dehydrogenase: Riv7116_6547.
  Oxalosuccinate <=> 2-Oxoglutarate. Oxalosuccinate <=> 2-Oxoglutarate + CO2 (R00268, EC 1.1.1.42). Catalysed by isocitrate dehydrogenase: Riv7116_6547.
  D-Glucose 1-phosphate <=> alpha-D-Glucose 6-phosphate (R00959, EC 5.4.2.2). Catalysed by phosphoglucomutase: Riv7116_4156.
  alpha-D-Glucose 6-phosphate <=> beta-D-Glucose 6-phosphate (R02739, EC 5.3.1.9). Catalysed by glucose-6-phosphate isomerase: Riv7116_1489.
  beta-D-Glucose 6-phosphate <=> D-Glucono-1,5-lactone 6-phosphate. beta-D-Glucose 6-phosphate + NADP+ <=> D-Glucono-1,5-lactone 6-phosphate + NADPH + H+ (R02736, EC 1.1.1.363, 1.1.1.49). Catalysed by glucose-6-phosphate 1-dehydrogenase: Riv7116_1239.
  D-Glucono-1,5-lactone 6-phosphate <=> 6-Phospho-D-gluconate. D-Glucono-1,5-lactone 6-phosphate + H2O <=> 6-Phospho-D-gluconate (R02035, EC 3.1.1.31). Catalysed by 6-phosphogluconolactonase: Riv7116_6114.
  6-Phospho-D-gluconate <=> D-Ribulose 5-phosphate. 6-Phospho-D-gluconate + NADP+ <=> D-Ribulose 5-phosphate + CO2 + NADPH + H+ (R01528, EC 1.1.1.44). Catalysed by 6-phosphogluconate dehydrogenase: Riv7116_4386.
  6-Phospho-D-gluconate <=> D-Ribulose 5-phosphate. 6-Phospho-D-gluconate + NAD+ <=> D-Ribulose 5-phosphate + CO2 + NADH + H+ (R10221, EC 1.1.1.343). Catalysed by 6-phosphogluconate dehydrogenase: Riv7116_4386.
  beta-D-Glucose 6-phosphate <=> D-Glucono-1,5-lactone 6-phosphate. beta-D-Glucose 6-phosphate + NAD+ <=> D-Glucono-1,5-lactone 6-phosphate + NADH + H+ (R10907, EC 1.1.1.363). Catalysed by glucose-6-phosphate 1-dehydrogenase: Riv7116_1239.
  alpha-D-Glucose 6-phosphate <=> beta-D-Fructose 6-phosphate (R02740, EC 5.3.1.9). Catalysed by glucose-6-phosphate isomerase: Riv7116_1489.
  alpha-D-Glucose 6-phosphate <=> D-Fructose 6-phosphate (R13199, EC 5.3.1.9). Catalysed by glucose-6-phosphate isomerase: Riv7116_1489.
  D-Glucose 1-phosphate <=> D-Glucose 6-phosphate (R08639, EC 5.4.2.2). Catalysed by phosphoglucomutase: Riv7116_4156.
  D-Glucose 6-phosphate <=> D-Glucose. ATP + D-Glucose <=> ADP + D-Glucose 6-phosphate (R00299, EC 2.7.1.2). Catalysed by glucokinase: Riv7116_6618; glucokinase: Riv7116_3848.
  D-Glucono-1,5-lactone <=> D-Gluconic acid. D-Glucono-1,5-lactone + H2O <=> D-Gluconic acid (R01519, EC 3.1.1.17). Catalysed by gluconolactonase: Riv7116_3288.
  D-Gluconic acid <=> 6-Phospho-D-gluconate. ATP + D-Gluconic acid <=> ADP + 6-Phospho-D-gluconate (R01737, EC 2.7.1.12). Catalysed by gluconokinase: Riv7116_6073.
  D-Glucose 6-phosphate <=> D-Fructose 6-phosphate (R00771, EC 5.3.1.9). Catalysed by glucose-6-phosphate isomerase: Riv7116_1489.
  1D-myo-Inositol 3-phosphate <=> myo-Inositol. 1D-myo-Inositol 3-phosphate + H2O <=> myo-Inositol + Orthophosphate (R01187, EC 3.1.3.25). Catalysed by myo-inositol-1(or 4)-monophosphatase: Riv7116_4378, Riv7116_5885.
  Starch <=> D-Glucose 1-phosphate. Starch + Orthophosphate <=> Amylose + D-Glucose 1-phosphate (R02111, EC 2.4.1.1). Catalysed by glycogen phosphorylase: Riv7116_2020; 4-alpha-glucanotransferase: Riv7116_0795, Riv7116_2080.
  Starch <=> Maltose + Dextrin. Starch <=> Dextrin + Maltose (R02112, EC 3.2.1.1, 3.2.1.133). Catalysed by alpha-amylase: Riv7116_3653, Riv7116_5550; cyclomaltodextrinase / maltogenic alpha-amylase / neopullulanase: Riv7116_1284; maltose alpha-D-glucosyltransferase / alpha-amylase: Riv7116_2079.
  Maltodextrin <=> Maltose. Maltodextrin + H2O <=> Maltose (R11262, EC 3.2.1.1, 3.2.1.133). Catalysed by alpha-amylase: Riv7116_3653, Riv7116_5550; cyclomaltodextrinase / maltogenic alpha-amylase / neopullulanase: Riv7116_1284; maltose alpha-D-glucosyltransferase / alpha-amylase: Riv7116_2079.
  alpha,alpha-Trehalose <=> D-Glucose. alpha,alpha-Trehalose + Orthophosphate <=> D-Glucose + beta-D-Glucose 1-phosphate (R02727, EC 2.4.1.64). Catalysed by alpha,alpha-trehalose phosphorylase: Riv7116_5818.
  Succinate <=> Succinyl-CoA. ATP + Succinate + CoA <=> ADP + Orthophosphate + Succinyl-CoA (R00405, EC 6.2.1.5). Catalysed by succinyl-CoA synthetase alpha subunit: Riv7116_0436; succinyl-CoA synthetase beta subunit: Riv7116_0437.
  Succinate <=> Fumarate. Quinone + Succinate <=> Hydroquinone + Fumarate (R02164, EC 1.3.5.1). Catalysed by succinate dehydrogenase flavoprotein subunit: Riv7116_1286; succinate dehydrogenase iron-sulfur subunit: Riv7116_0418; succinate dehydrogenase cytochrome b subunit: Riv7116_3622.
  L-Threonine <=> Glycine. L-Threonine <=> Glycine + Acetaldehyde (R00751, EC 4.1.2.48). Catalysed by threonine aldolase: Riv7116_2886.
  L-Threonine <=> 2-Oxobutanoate. L-Threonine <=> 2-Oxobutanoate + Ammonia (R00996, EC 4.3.1.19). Catalysed by threonine dehydratase: Riv7116_5332.
  Protodeoxyviolaceinic acid <=> Protoviolaceinic acid. Protodeoxyviolaceinic acid + NADH + H+ + Oxygen <=> Protoviolaceinic acid + NAD+ + H2O (R11158, EC 1.14.13.217). Catalysed by protodeoxyviolaceinate monooxygenase: Riv7116_3967.
  Protoviolaceinic acid <=> Violaceinic acid. Protoviolaceinic acid + Oxygen + NADH + H+ <=> Violaceinic acid + NAD+ + H2O (R11373, EC 1.14.13.224). Catalysed by violacein synthase: Riv7116_3968.
  (2'S)-Deoxymyxol 2'-alpha-L-fucoside <=> (3R,2'S)-Myxol 2'-alpha-L-fucoside (R07556, EC 1.14.13.-). Catalysed by beta-carotene hydroxylase: Riv7116_5926.
  (3R,2'S)-Myxol 2'-alpha-L-fucoside <=> (3S,2'S)-4-Ketomyxol 2'-alpha-L-fucoside. (3R,2'S)-Myxol 2'-alpha-L-fucoside + 2 Reduced acceptor + 2 Oxygen <=> (3S,2'S)-4-Ketomyxol 2'-alpha-L-fucoside + 2 Acceptor + 3 H2O (R07557, EC 1.14.99.64). Catalysed by beta-carotene/zeaxanthin 4-ketolase: Riv7116_6021.
  Geranyl diphosphate <=> all-trans-Nonaprenyl diphosphate. Geranyl diphosphate + 7 Isopentenyl diphosphate <=> all-trans-Nonaprenyl diphosphate + 7 Diphosphate (R09250, EC 2.5.1.84). Catalysed by all-trans-nonaprenyl-diphosphate synthase: Riv7116_1590.
  beta-Carotene <=> Echinenone (R12179). Catalysed by beta-carotene ketolase (CrtO type): Riv7116_2136.
  Links Echinenone and 3'-Hydroxyechinenone. Echinenone + 2 Reduced ferredoxin + H+ + Oxygen <=> 3'-Hydroxyechinenone + 2 Oxidized ferredoxin + H2O (R07561, EC 1.14.13.-). Catalysed by beta-carotene hydroxylase: Riv7116_5926.
  Links 3'-Hydroxyechinenone and Phoenicoxanthin. 3'-Hydroxyechinenone + 2 Reduced acceptor + 2 Oxygen <=> Phoenicoxanthin + 2 Acceptor + 3 H2O (R07566, EC 1.14.99.64). Catalysed by beta-carotene/zeaxanthin 4-ketolase: Riv7116_6021.
  Adonixanthin <=> Astaxanthin. Adonixanthin + 2 Reduced acceptor + 2 Oxygen <=> Astaxanthin + 2 Acceptor + 3 H2O (R07573, EC 1.14.99.64). Catalysed by beta-carotene/zeaxanthin 4-ketolase: Riv7116_6021.
  3-Hydroxyechinenone <=> Phoenicoxanthin. 3-Hydroxyechinenone + 2 Reduced acceptor + 2 Oxygen <=> Phoenicoxanthin + 2 Acceptor + 3 H2O (R07567, EC 1.14.99.63). Catalysed by beta-carotene/zeaxanthin 4-ketolase: Riv7116_6021.
  Echinenone <=> Canthaxanthin (R12180). Catalysed by beta-carotene ketolase (CrtO type): Riv7116_2136.
  Zeaxanthin <=> Adonixanthin. Zeaxanthin + 2 Reduced acceptor + 2 Oxygen <=> Adonixanthin + 2 Acceptor + 3 H2O (R07571, EC 1.14.99.64). Catalysed by beta-carotene/zeaxanthin 4-ketolase: Riv7116_6021.
  Zeaxanthin <=> Zeaxanthin diglucoside. Zeaxanthin + 2 UDP-glucose <=> Zeaxanthin diglucoside + 2 UDP (R07574, EC 2.4.1.276). Catalysed by zeaxanthin glucosyltransferase: Riv7116_2971.
  Links beta-Cryptoxanthin and 3'-Hydroxyechinenone. beta-Cryptoxanthin + 2 Reduced acceptor + 2 Oxygen <=> 3'-Hydroxyechinenone + 2 Acceptor + 3 H2O (R07564, EC 1.14.99.63). Catalysed by beta-carotene/zeaxanthin 4-ketolase: Riv7116_6021.
  beta-Cryptoxanthin <=> 3-Hydroxyechinenone. beta-Cryptoxanthin + 2 Reduced acceptor + 2 Oxygen <=> 3-Hydroxyechinenone + 2 Acceptor + 3 H2O (R07565, EC 1.14.99.64). Catalysed by beta-carotene/zeaxanthin 4-ketolase: Riv7116_6021.
  Penicillin <=> 6-Aminopenicillanate. Penicillin + H2O <=> Carboxylate + 6-Aminopenicillanate (R02170, EC 3.5.1.11). Catalysed by penicillin G amidase: Riv7116_6621.
  Penicillin <=> Penicilloic acid. Penicillin + H2O <=> Penicilloic acid (R06363, EC 3.5.2.6). Catalysed by beta-lactamase class A: Riv7116_4326, Riv7116_5282.
  Fe-coproporphyrin III <=> Coproporphyrin III. Fe-coproporphyrin III + 2 H+ <=> Coproporphyrin III + Fe2+ (R11329, EC 4.99.1.9). Catalysed by protoporphyrin/coproporphyrin ferrochelatase: Riv7116_4421, Riv7116_4740.
  Aminofructose 6-phosphate <=> Iminoerythrose 4-phosphate. Aminofructose 6-phosphate + D-Ribose 5-phosphate <=> Iminoerythrose 4-phosphate + Sedoheptulose 7-phosphate (R06590, EC 2.2.1.1). Catalysed by transketolase: Riv7116_3625.
  AMP <=> ADP. ATP + AMP <=> 2 ADP (R00127, EC 2.7.4.3). Catalysed by adenylate kinase: Riv7116_2655, Riv7116_5312.
  IMP <=> 1-(5'-Phosphoribosyl)-5-formamido-4-imidazolecarboxamide. IMP + H2O <=> 1-(5'-Phosphoribosyl)-5-formamido-4-imidazolecarboxamide (R01127, EC 3.5.4.10). Catalysed by phosphoribosylaminoimidazolecarboxamide formyltransferase / IMP cyclohydrolase: Riv7116_4579.
  IMP <=> Xanthosine 5'-phosphate. IMP + NAD+ + H2O <=> Xanthosine 5'-phosphate + NADH + H+ (R01130, EC 1.1.1.205). Catalysed by IMP dehydrogenase: Riv7116_0118.
  Xanthosine 5'-phosphate <=> Xanthosine. Xanthosine 5'-phosphate + H2O <=> Xanthosine + Orthophosphate (R02719, EC 3.1.3.5). Catalysed by 5'/3'-nucleotidase: Riv7116_0510, Riv7116_3147.
  L-Asparagine <=> L-Aspartate. L-Asparagine + H2O <=> L-Aspartate + Ammonia (R00485, EC 3.5.1.1). Catalysed by L-asparaginase: Riv7116_2683; L-asparaginase / beta-aspartyl-peptidase: Riv7116_0535.
  Sulfate <=> Adenylyl sulfate. ATP + Sulfate <=> Diphosphate + Adenylyl sulfate (R00529, EC 2.7.7.4). Catalysed by sulfate adenylyltransferase: Riv7116_0475, Riv7116_0986, Riv7116_5072.
  L-Asparagine <=> L-Aspartate. ATP + L-Aspartate + L-Glutamine + H2O <=> AMP + Diphosphate + L-Asparagine + L-Glutamate (R00578, EC 6.3.5.4). Catalysed by asparagine synthase (glutamine-hydrolysing): Riv7116_0252, Riv7116_0466, Riv7116_1516, Riv7116_1522, Riv7116_4514, Riv7116_5516, Riv7116_6817.
  Ethanol <=> Acetaldehyde. Ethanol + NADP+ <=> Acetaldehyde + NADPH + H+ (R00746, EC 1.1.1.2). Catalysed by alcohol/geraniol dehydrogenase (NADP+): Riv7116_2823.
  Ethanol <=> Acetaldehyde. Ethanol + NAD+ <=> Acetaldehyde + NADH + H+ (R00754, EC 1.1.1.1). Catalysed by S-(hydroxymethyl)glutathione dehydrogenase / alcohol dehydrogenase: Riv7116_2024.
  5-Phosphoribosylamine <=> 5-Phospho-alpha-D-ribose 1-diphosphate. 5-Phosphoribosylamine + Diphosphate + L-Glutamate <=> L-Glutamine + 5-Phospho-alpha-D-ribose 1-diphosphate + H2O (R01072, EC 2.4.2.14). Catalysed by amidophosphoribosyltransferase: Riv7116_0552.
  L-Leucine <=> 4-Methyl-2-oxopentanoate. L-Leucine + H2O + NAD+ <=> 4-Methyl-2-oxopentanoate + Ammonia + NADH + H+ (R01088, EC 1.4.1.9). Catalysed by leucine dehydrogenase: Riv7116_1653, Riv7116_1899.
  L-Leucine <=> 4-Methyl-2-oxopentanoate. L-Leucine + 2-Oxoglutarate <=> 4-Methyl-2-oxopentanoate + L-Glutamate (R01090, EC 2.6.1.42). Catalysed by branched-chain amino acid aminotransferase: Riv7116_0201.
  beta-D-Glucose <=> beta-D-Glucose 6-phosphate. ATP + beta-D-Glucose <=> ADP + beta-D-Glucose 6-phosphate (R01600, EC 2.7.1.2). Catalysed by glucokinase: Riv7116_6618; glucokinase: Riv7116_3848.
  alpha-D-Glucose <=> alpha-D-Glucose 6-phosphate. ATP + alpha-D-Glucose <=> ADP + alpha-D-Glucose 6-phosphate (R01786, EC 2.7.1.2). Catalysed by glucokinase: Riv7116_6618; glucokinase: Riv7116_3848.
  N-Acetylornithine <=> N-Acetyl-L-glutamate 5-semialdehyde. N-Acetylornithine + 2-Oxoglutarate <=> N-Acetyl-L-glutamate 5-semialdehyde + L-Glutamate (R02283, EC 2.6.1.11). Catalysed by acetylornithine/N-succinyldiaminopimelate aminotransferase: Riv7116_5122.
  Bilirubin <=> Biliverdin. Bilirubin + NAD+ <=> Biliverdin + NADH + H+ (R02391, EC 1.3.1.24). Catalysed by biliverdin reductase: Riv7116_4314.
  Bilirubin <=> Biliverdin. Bilirubin + NADP+ <=> Biliverdin + NADPH + H+ (R02393, EC 1.3.1.24). Catalysed by biliverdin reductase: Riv7116_4314.
  5-Phosphoribosylamine <=> 5'-Phosphoribosylglycinamide. ATP + 5-Phosphoribosylamine + Glycine <=> ADP + Orthophosphate + 5'-Phosphoribosylglycinamide (R04144, EC 6.3.4.13). Catalysed by phosphoribosylamine---glycine ligase: Riv7116_3586.
  5'-Phosphoribosylglycinamide <=> 5'-Phosphoribosyl-N-formylglycinamide. 10-Formyltetrahydrofolate + 5'-Phosphoribosylglycinamide <=> Tetrahydrofolate + 5'-Phosphoribosyl-N-formylglycinamide (R04325, EC 2.1.2.2). Catalysed by phosphoribosylglycinamide formyltransferase 1: Riv7116_6469.
  5'-Phosphoribosyl-N-formylglycinamide <=> 2-(Formamido)-N1-(5'-phosphoribosyl)acetamidine. ATP + 5'-Phosphoribosyl-N-formylglycinamide + L-Glutamine + H2O <=> ADP + Orthophosphate + 2-(Formamido)-N1-(5'-phosphoribosyl)acetamidine + L-Glutamate (R04463, EC 6.3.5.3). Catalysed by phosphoribosylformylglycinamidine synthase subunit PurS: Riv7116_2583; phosphoribosylformylglycinamidine synthase subunit PurQ / glutaminase: Riv7116_2584; phosphoribosylformylglycinamidine synthase subunit PurL: Riv7116_0551.
  2-(Formamido)-N1-(5'-phosphoribosyl)acetamidine <=> Aminoimidazole ribotide. ATP + 2-(Formamido)-N1-(5'-phosphoribosyl)acetamidine <=> ADP + Orthophosphate + Aminoimidazole ribotide (R04208, EC 6.3.3.1). Catalysed by phosphoribosylformylglycinamidine cyclo-ligase: Riv7116_2708.
  Aminoimidazole ribotide <=> 5-Carboxyamino-1-(5-phospho-D-ribosyl)imidazole. ATP + Aminoimidazole ribotide + HCO3- <=> ADP + Orthophosphate + 5-Carboxyamino-1-(5-phospho-D-ribosyl)imidazole (R07404, EC 6.3.4.18). Catalysed by 5-(carboxyamino)imidazole ribonucleotide synthase: Riv7116_6761.
  5-Carboxyamino-1-(5-phospho-D-ribosyl)imidazole <=> 1-(5-Phospho-D-ribosyl)-5-amino-4-imidazolecarboxylate (R07405, EC 5.4.99.18). Catalysed by 5-(carboxyamino)imidazole ribonucleotide mutase: Riv7116_3901.
  1-(5-Phospho-D-ribosyl)-5-amino-4-imidazolecarboxylate <=> 1-(5'-Phosphoribosyl)-5-amino-4-(N-succinocarboxamide)-imidazole. ATP + 1-(5-Phospho-D-ribosyl)-5-amino-4-imidazolecarboxylate + L-Aspartate <=> ADP + Orthophosphate + 1-(5'-Phosphoribosyl)-5-amino-4-(N-succinocarboxamide)-imidazole (R04591, EC 6.3.2.6). Catalysed by phosphoribosylaminoimidazole-succinocarboxamide synthase: Riv7116_2613.
  1-(5'-Phosphoribosyl)-5-amino-4-(N-succinocarboxamide)-imidazole <=> 1-(5'-Phosphoribosyl)-5-amino-4-imidazolecarboxamide. 1-(5'-Phosphoribosyl)-5-amino-4-(N-succinocarboxamide)-imidazole <=> Fumarate + 1-(5'-Phosphoribosyl)-5-amino-4-imidazolecarboxamide (R04559, EC 4.3.2.2). Catalysed by adenylosuccinate lyase: Riv7116_4424.
  1-(5'-Phosphoribosyl)-5-amino-4-imidazolecarboxamide <=> 1-(5'-Phosphoribosyl)-5-formamido-4-imidazolecarboxamide. 10-Formyltetrahydrofolate + 1-(5'-Phosphoribosyl)-5-amino-4-imidazolecarboxamide <=> Tetrahydrofolate + 1-(5'-Phosphoribosyl)-5-formamido-4-imidazolecarboxamide (R04560, EC 2.1.2.3). Catalysed by phosphoribosylaminoimidazolecarboxamide formyltransferase / IMP cyclohydrolase: Riv7116_4579.
  5'-Phosphoribosylglycinamide <=> 5'-Phosphoribosyl-N-formylglycinamide. Formate + ATP + 5'-Phosphoribosylglycinamide <=> ADP + Orthophosphate + 5'-Phosphoribosyl-N-formylglycinamide (R06974, EC 6.3.1.21). Catalysed by phosphoribosylglycinamide formyltransferase 2: Riv7116_3728.
  Chlorophyllide <=> Protochlorophyllide. Chlorophyllide + NADP+ <=> Protochlorophyllide + NADPH + H+ (R03845, EC 1.3.1.33). Catalysed by protochlorophyllide reductase: Riv7116_5568.
  Chlorophyllide <=> Protochlorophyllide. Chlorophyllide + Oxidized ferredoxin + 2 ADP + 2 Orthophosphate <=> Protochlorophyllide + Reduced ferredoxin + 2 ATP + 2 H2O (R06282, EC 1.3.7.7). Catalysed by light-independent protochlorophyllide reductase subunit L: Riv7116_2694; light-independent protochlorophyllide reductase subunit N: Riv7116_2692; light-independent protochlorophyllide reductase subunit B: Riv7116_5386.
  Chlorophyllide <=> Chlorophyll a. Chlorophyllide + Phytyl diphosphate <=> Chlorophyll a + Diphosphate (R06284, EC 2.5.1.62). Catalysed by chlorophyll/bacteriochlorophyll a synthase: Riv7116_5903.
  Chlorophyllide b <=> Chlorophyll b. Chlorophyllide b + Phytyl diphosphate <=> Chlorophyll b + Diphosphate (R09067, EC 2.5.1.62). Catalysed by chlorophyll/bacteriochlorophyll a synthase: Riv7116_5903.
  Bacteriochlorophyllide a <=> Geranylgeranyl bacteriochlorophyllide a. Geranylgeranyl diphosphate + Bacteriochlorophyllide a <=> Geranylgeranyl bacteriochlorophyllide a + Diphosphate (R11514, EC 2.5.1.133). Catalysed by chlorophyll/bacteriochlorophyll a synthase: Riv7116_5903.
  Divinyl chlorophyllide a <=> Divinylprotochlorophyllide. Divinyl chlorophyllide a + NADP+ <=> Divinylprotochlorophyllide + NADPH + H+ (R06286, EC 1.3.1.33). Catalysed by protochlorophyllide reductase: Riv7116_5568.
  Bacteriochlorophyll a <=> Geranylgeranyl bacteriochlorophyllide a. Bacteriochlorophyll a + 3 NADP+ <=> Geranylgeranyl bacteriochlorophyllide a + 3 NADPH + 3 H+ (R11226, EC 1.3.1.111). Catalysed by geranylgeranyl diphosphate/geranylgeranyl-bacteriochlorophyllide a reductase: Riv7116_2307.
  UDP-glucose <=> D-Glucose 1-phosphate. UTP + D-Glucose 1-phosphate <=> Diphosphate + UDP-glucose (R00289, EC 2.7.7.9). Catalysed by UTP--glucose-1-phosphate uridylyltransferase: Riv7116_4569; UTP---glucose-1-phosphate uridylyltransferase: Riv7116_0927.
  D-Fructose <=> D-Fructose 6-phosphate. ATP + D-Fructose <=> ADP + D-Fructose 6-phosphate (R00760, EC 2.7.1.4). Catalysed by fructokinase: Riv7116_6072.
  Sucrose 6'-phosphate <=> Sucrose. Sucrose 6'-phosphate + H2O <=> Sucrose + Orthophosphate (R00805, EC 3.1.3.24). Catalysed by sucrose-6-phosphatase: Riv7116_6091.
  Sucrose <=> D-Fructose. Sucrose + H2O <=> D-Fructose + D-Glucose (R00801, EC 3.2.1.20, 3.2.1.26). Catalysed by alpha-glucosidase: Riv7116_2068; beta-fructofuranosidase: Riv7116_3541.
  Sucrose <=> UDP-glucose. UDP-glucose + D-Fructose <=> UDP + Sucrose (R00806, EC 2.4.1.13). Catalysed by sucrose synthase: Riv7116_3519, Riv7116_6202.
  Links UDP-glucose and UDP-6-sulfoquinovose. UDP-glucose + Sulfite <=> UDP-6-sulfoquinovose + H2O (R05775, EC 3.13.1.1). Catalysed by UDP-sulfoquinovose synthase: Riv7116_2609.
  Prephytoene diphosphate <=> all-trans-Phytoene + Diphosphate (R07270, EC 2.5.1.32). Catalysed by 15-cis-phytoene synthase: Riv7116_4190.
  Enzyme N6-(dihydrolipoyl)lysine + NAD+ <=> Enzyme N6-(lipoyl)lysine + NADH + H+ (R07618, EC 1.8.1.4). Catalysed by dihydrolipoyl dehydrogenase: Riv7116_4373.
  5-Bromo-L-tryptophan + Oxygen <=> 5-Bromoskatole + Cyanide ion + CO2 + Hydrogen peroxide + H+ (R13634, EC 1.3.3.18). Catalysed by 5-bromoskatole synthase: Riv7116_6446.

[Other genes on the map]
  Riv7116_0105: phosphate:acyl-(acyl carrier protein) acyltransferase [K03621; EC 2.3.1.274]

[Modules complete in this genome]
  Lysine biosynthesis, DAP aminotransferase pathway, aspartate => lysine (M00527)
  Tocopherol/tocotorienol biosynthesis, homogentisate + phytyl/geranylgeranyl-PP => tocopherol/tocotorienol (M00112)
  Valine/isoleucine biosynthesis, pyruvate => valine / 2-oxobutanoate => isoleucine (M00019)
  Cysteine biosynthesis, serine => cysteine (M00021)
  Tryptophan biosynthesis, chorismate => tryptophan (M00023)
  C10-C20 isoprenoid biosynthesis, bacteria (M00364)
  Threonine biosynthesis, aspartate => homoserine => threonine (M00018)
  Heme biosynthesis, plants and bacteria, glutamate => heme (M00121)
  C5 isoprenoid biosynthesis, non-mevalonate pathway (M00096)
  Lycopene biosynthesis, geranylgeranyl-PP => lycopene (M00097)
  Trehalose biosynthesis, D-glucose-1P => trehalose (M00565)
  Leucine biosynthesis, 2-oxoisovalerate => 2-oxoisocaproate (M00432)
  dTDP-L-Rha biosynthesis, Glc-1P => dTDP-L-Rha (M00793)
  Phylloquinone biosynthesis, chorismate (+ phytyl-PP) => phylloquinol (M00932)
  Ornithine-ammonia cycle (M00978)
  Zeaxanthin biosynthesis, lycopene => beta-carotene => zeaxanthin (M01045)

[Related pathways]
  Glycolysis / Gluconeogenesis; Citrate cycle (TCA cycle); Pentose phosphate pathway; Ascorbate and aldarate metabolism; Ubiquinone and other terpenoid-quinone biosynthesis; Arginine biosynthesis; Purine metabolism; Alanine, aspartate and glutamate metabolism; Glycine, serine and threonine metabolism; Monobactam biosynthesis; Cysteine and methionine metabolism; Valine, leucine and isoleucine degradation; Valine, leucine and isoleucine biosynthesis; Lysine biosynthesis; Penicillin and cephalosporin biosynthesis; Carbapenem biosynthesis; Histidine metabolism; Tryptophan metabolism; Phenylalanine, tyrosine and tryptophan biosynthesis; Novobiocin biosynthesis; Staurosporine biosynthesis; Cyanoamino acid metabolism; Starch and sucrose metabolism; Streptomycin biosynthesis; Polyketide sugar unit biosynthesis; Acarbose and validamycin biosynthesis; Glycerophospholipid metabolism; Glyoxylate and dicarboxylate metabolism; Butanoate metabolism; Riboflavin metabolism; Pantothenate and CoA biosynthesis; Porphyrin metabolism; Terpenoid backbone biosynthesis; Carotenoid biosynthesis
